One subsystem of RA10 (SystemsBioinformatics/pub-data), a genome-scale metabolic model of Pseudomonas putida KT2440: 4 reactions and 6 genes.

- 2-phospho-D-glycerate ⇌ 3-phospho-D-glycerate in the system. 2,3-bisphosphoglycerate-independent phosphoglycerate mutase;cofactor-independent phosphoglycerate mutase;2,3-bisphosphoglycerate-dependent phosphoglycerate mutase (EC 5.4.2.12), encoded by PP_5056.
- 2-phospho-D-glycerate ⇌ phosphoenolpyruvate + H2O in the system. enolase;phosphoglycerate enolase;phosphopyruvate hydratase (EC 4.2.1.11), encoded by PP_1612.
- ADP + phosphoenolpyruvate + H+ → ATP + pyruvate in the system. pyruvate kinase (EC 2.7.1.40), encoded by PP_1362 or PP_4301.
- coenzyme A + NAD+ + pyruvate → acetyl-CoA + CO2 + NADH in the system. pyruvate dehydrogenase, encoded by PP_0339 or PP_4187.

Genes: PP_5056, PP_0339, PP_4187, PP_1612, PP_1362, PP_4301

Subsystem: photosynthetic 3-hydroxybutanoate biosynthesis (engineered)